Lipoic acid metabolism in Capnocytophaga canimorsus (strain 5)
Subsystem of Path2Models BMID000000140855, a genome-scale metabolic model of Capnocytophaga canimorsus (strain 5). It holds 4 reactions and 2 genes.
The model assigns no subsystems; reactions are grouped by the KEGG pathway of their KEGG reaction, so a group may be only a fragment of its pathway. Arrows are two-way because the pipeline did not curate directions.

- 2 5'-deoxyadenosine + 2 L-methionine zwitterion + a [lipoyl-carrier protein] N6-lipoyl-L-lysine <=> 2 S-adenosyl-L-methionine + Protein N6-(octanoyl)lysine + 2 a sulfur acceptor in the intracellular. protein N6-(octanoyl)lysine:sulfur sulfurtransferase (EC 2.8.1.8), encoded by Ccan_13840. KEGG R07767.
- apoprotein + octanoyl-[acyl-carrier protein] <=> Protein N6-(octanoyl)lysine + holo-[acyl-carrier protein] in the intracellular. octanoyl-[acp]:protein N6-octanoyltransferase (EC 2.3.1.181), encoded by Ccan_18540. KEGG R07766.
- holo-[acyl-carrier protein] + a [lipoyl-carrier protein] N6-lipoyl-L-lysine <=> Lipoyl-[acp] + apoprotein in the intracellular. lipoyl-[acp]:protein N6-lipoyltransferase (EC 2.3.1.181), encoded by Ccan_18540. KEGG R07769.
- 2 5'-deoxyadenosine + 2 L-methionine zwitterion + Lipoyl-[acp] <=> 2 S-adenosyl-L-methionine + 2 a sulfur acceptor + octanoyl-[acyl-carrier protein] in the intracellular. octanoyl-[acp]:sulfur sulfurtransferase (EC 2.8.1.8), encoded by Ccan_13840. KEGG R07768.